A KEGG organism pathway
Organism: Rhodococcus sp. W8901 (Prokaryotes > Bacteria > Actinomycetota > Rhodococcus)
Projected from a reference pathway through KEGG orthologs, so not all of it need apply to this organism.
Only part of this genome's gene assignments is listed here.

## Reactions
* 4-Hydroxy-2-oxopentanoate => Pyruvate + Acetaldehyde. Acetaldehyde + Pyruvate <=> 4-Hydroxy-2-oxopentanoate (R00750, EC 4.1.3.39). Catalysed by 4-hydroxy 2-oxovalerate aldolase: dmpG (HUN07_03990), dmpG (HUN07_23925).
* Acetaldehyde => Acetyl-CoA. Acetaldehyde + CoA + NAD+ <=> Acetyl-CoA + NADH + H+ (R00228, EC 1.2.1.10). Catalysed by acetaldehyde dehydrogenase: HUN07_03985.

This pathway is Dioxin degradation - Rhodococcus sp. W8901.
KEGG pathway rhwq00621
Class: Metabolism > Xenobiotics biodegradation and metabolism
